One subsystem of AGORA2 Escherichia coli KTE124, a genome-scale metabolic model of Escherichia coli KTE124, version 2.01: 31 reactions and 39 genes.

- 2 isobutyryl-CoA(4-) + O2 -> 2 2-Methylprop-2-enoyl-CoA + 2 H2O in the cytosol. acyl-CoA dehydrogenase (Isobutiryl-CoA) (EC 1.3.8.1), encoded by WIM_RS21970. MetaNetX MNXR428.
- L-leucine <-> (3R)-beta-Leucine in the cytosol. (2S)-alpha-Leucine 2,3-aminomutase, encoded by WIM_RS11400.
- (R)-2,3-Dihydroxy-3-methylbutanoate -> 3-methyl-2-oxobutanoate + H2O in the cytosol. dihydroxy-acid dehydratase (2,3-dihydroxy-3-methylbutanoate) (EC 4.2.1.9), encoded by 1169381.3.4205.peg. MetaNetX MNXR68691.
- 3-Carboxy-3-hydroxy-4-methylpentanoate + CoA + H+ <-> 3-methyl-2-oxobutanoate + Acetyl-CoA + H2O in the cytosol. 3-methyl-2-oxobutanoate synthase (EC 2.3.3.13, 4.1.3.12), encoded by 1169381.3.189.peg. MetaNetX MNXR3135.
- 2-Oxoglutarate + L-valine <-> 3-methyl-2-oxobutanoate + L-glutamate in the cytosol. Valine Transaminase (EC 2.6.1.42, 2.6.1.6), encoded by 1169381.3.4204_18.peg. KEGG R01214; MetaNetX MNXR96230.
- Pyruvate + L-valine <-> 3-methyl-2-oxobutanoate + L-alanine in the cytosol. Valine-pyruvate aminotransferase, reversible (EC 2.6.1.66), encoded by 1169381.3.3975.peg. MetaNetX MNXR5342.
- 2-Oxoglutarate + L-isoleucine <-> 3-methyl-2-oxopentanoate + L-glutamate in the cytosol. Isoleucine Transaminase (EC 2.6.1.42), encoded by 1169381.3.4204_18.peg. Rhea 24804; KEGG R02199; MetaNetX MNXR96228.
- 3-methyl-2-oxopentanoate + CoA + NAD+ -> 2-methylbutanoyl-CoA(4-) + CO2 + NADH in the cytosol. 2-oxoisovalerate dehydrogenase (acylating; 3-methyl-2-oxopentanoate) (EC 1.2.1.25), no gene assigned. MetaNetX MNXR79602.
- 2 2-methylbutanoyl-CoA(4-) + O2 -> 2 2-methylcrotonoyl-CoA(4-) + 2 H2O in the cytosol. (S)-2-methylbutanoyl-CoA:oxygen 2,3-oxidoreductase (EC 1.3.8.1), encoded by WIM_RS21970. MetaNetX MNXR79601.
- 2-Oxoglutarate + L-leucine <-> 4-methyl-2-oxopentanoate + L-glutamate in the cytosol. Leucine Transaminase (EC 2.6.1.42, 2.6.1.6, 2.6.1.67), encoded by 1169381.3.4204_18.peg. Rhea 18324; KEGG R01090; MetaNetX MNXR96229.
- 4-methyl-2-oxopentanoate + CoA + NAD+ <-> CO2 + Isovaleryl-CoA + NADH in the cytosol. 2-oxoisovalerate dehydrogenase (acylating; 4-methyl-2-oxopentaoate) (EC 1.2.1.25), no gene assigned. MetaNetX MNXR3955.
- 3-hydroxy-2-methylpropanoate + NAD+ -> 2-methyl-3-oxopropanoate + H+ + NADH in the cytosol. 3 hydroxyisobutyrate dehydrogenase (EC 1.1.1.31), encoded by WIM_RS11050 or WIM_RS03460. MetaNetX MNXR2960.
- D-erythro-3-Methylmalate + NAD+ -> 2-Oxobutanoate + CO2 + NADH in the cytosol. (2R,3S)-3-methylmalate:NAD+ oxidoreductase, encoded by 1169381.3.188.peg.
- 2-Oxobutanoate + Hydroxy ethyl Thiamin diphosphate <-> (S)-2-Aceto-2-hydroxybutanoate + Thiamine diphosphate in the cytosol. (S)-2-Aceto-2-hydroxybutanoate pyruvate-lyase (carboxylating) (EC 2.2.1.6), encoded by 1169381.3.193_6.peg or 1169381.3.194_7.peg or 1169381.3.4016_7.peg or 1169381.3.4119_7.peg or 1169381.3.4120_6.peg or 1169381.3.4202_6.peg or 1169381.3.4203_7.peg. MetaNetX MNXR79679.
- (S)-2-Aceto-2-hydroxybutanoate <-> (R)-3-Hydroxy-3-methyl-2-oxopentanoate in the cytosol. (S)-2-Aceto-2-hydroxybutanoate isomerase (EC 1.1.1.86, 5.4.99.3), encoded by (WP_000024951.1 or WIM_RS03910) or (WP_000024951.1 or WIM_RS03910). MetaNetX MNXR76597.
- (R)-2,3-Dihydroxy-3-methylpentanoate + NADP+ <-> (R)-3-Hydroxy-3-methyl-2-oxopentanoate + H+ + NADPH in the cytosol. (R)-2,3-Dihydroxy-3-methylpentanoate:NADP+ oxidoreductase (EC 1.1.1.86), encoded by (WIM_RS03910 or WP_000024951.1) or (WP_000024951.1 or WIM_RS03910). MetaNetX MNXR83171.
- (S)-2-Aceto-2-hydroxybutanoate + H+ + NADPH <-> (R)-2,3-Dihydroxy-3-methylpentanoate + NADP+ in the cytosol. ketol-acid reductoisomerase (2-Acetolactate) (EC 1.1.1.86), encoded by 1169381.3.4208.peg.
- (R)-2,3-Dihydroxy-3-methylpentanoate -> 3-methyl-2-oxopentanoate + H2O in the cytosol. Dihydroxy-acid dehydratase (2,3-dihydroxy-3-methylpentanoate) (EC 4.2.1.9), encoded by 1169381.3.4205.peg. MetaNetX MNXR79704.
- H+ + Pyruvate + Thiamine diphosphate -> CO2 + Hydroxy ethyl Thiamin diphosphate in the cytosol. pyruvatethiamin diphosphate acetaldehydetransferase (EC 2.2.1.6), encoded by ((WIM_RS22720 or WIM_RS03940 or WIM_RS04350) and (WIM_RS22715 or WIM_RS0125250 or WP_001252744.1 or WIM_RS03935 or WIM_RS04355 or WIM_RS0125255)) or WIM_RS22525 or (WP_001315617.1 or WP_000168476.1 or WP_000751634.1). MetaNetX MNXR73600.
- (S)-2-Acetolactate + Thiamine diphosphate <-> Hydroxy ethyl Thiamin diphosphate + Pyruvate in the cytosol. 2-Acetolactate pyruvate-lyase (carboxylating) (EC 2.2.1.6), encoded by 1169381.3.193_6.peg or 1169381.3.194_7.peg or 1169381.3.4016_7.peg or 1169381.3.4119_7.peg or 1169381.3.4120_6.peg or 1169381.3.4202_6.peg or 1169381.3.4203_7.peg. MetaNetX MNXR70454.
- H+ + 2 Pyruvate -> (S)-2-Acetolactate + CO2 in the cytosol. acetolactate synthase (EC 2.2.1.6), encoded by WP_000751634.1 or WP_000168476.1 or WP_001315617.1. MetaNetX MNXR68259.
- (S)-2-Acetolactate <-> 2-Oxo-3-hydroxyisovalerate in the cytosol. (S)-2-Acetolactate isomerase (EC 5.4.99.3, 1.1.1.86), encoded by 1169381.3.4208.peg. MetaNetX MNXR74397.
- (R)-2,3-Dihydroxy-3-methylbutanoate + NADP+ <-> 2-Oxo-3-hydroxyisovalerate + H+ + NADPH in the cytosol. ketol-acid reductoisomerase (2,3-dihydroxy-3-methylbutanoate) (EC 1.1.1.86), encoded by 1169381.3.4208.peg. MetaNetX MNXR74267.
- (R)-2,3-Dihydroxy-3-methylbutanoate + NADP+ <-> (S)-2-Acetolactate + H+ + NADPH in the cytosol. ketol-acid reductoisomerase (2,3-dihydroxy-3-methylbutanoate) (EC 1.1.1.86), encoded by 1169381.3.4208.peg. MetaNetX MNXR69294.
- S-Acetyldihydrolipoamide + Thiamine diphosphate -> Hydroxy ethyl Thiamin diphosphate + lipoamide in the cytosol. Lipoamide synthase (EC 1.2.4.1), encoded by WIM_RS22525. MetaNetX MNXR79609.
- 3-Carboxy-2-hydroxy-4-methylpentanoate + NAD+ <-> 3-Carboxy-4-methyl-2-oxopentanoate + H+ + NADH in the cytosol. 3-isopropylmalate dehydrogenase (EC 1.1.1.85), encoded by 1169381.3.188.peg. MetaNetX MNXR3132.
- 3-Carboxy-4-methyl-2-oxopentanoate + H+ -> 4-methyl-2-oxopentanoate + CO2 in the cytosol. 2-Oxo-4-methyl-3-carboxypentanoate decarboxylation (EC 1.1.1.85), no gene assigned. MetaNetX MNXR3962.
- 3-Carboxy-2-hydroxy-4-methylpentanoate <-> 2-Isopropylmaleate + H2O in the cytosol. 3-isopropylmalate dehydratase (EC 4.2.1.33), encoded by 1169381.3.186_16.peg or 1169381.3.187_15.peg. MetaNetX MNXR3134.
- 2-Isopropylmaleate + H2O <-> 3-Carboxy-3-hydroxy-4-methylpentanoate in the cytosol. 2-isopropylmalate hydratase (EC 4.2.1.33), encoded by 1169381.3.186_16.peg or 1169381.3.187_15.peg. MetaNetX MNXR3133.
- 2-methylacetoacetyl-CoA(4-) + CoA -> Acetyl-CoA + Propanoyl-CoA in the cytosol. 2-Methylacetyl-CoA thiolase (EC 2.3.1.16), encoded by WIM_RS03465 or WP_000531944.1 or WP_000438745.1 or WIM_RS11045. MetaNetX MNXR342.
- L-erythro-3-Methylmalyl-CoA <-> H2O + H+ + Mesaconyl-CoA in the cytosol. (2R,3S)-2-methylmalyl-CoA hydro-lyase (2-methylfumaryl-CoA-forming), encoded by WIM_RS11050 or WP_001059069.1 or WIM_RS03460.

Genes: WIM_RS03910, WP_000024951.1, 1169381.3.189.peg, 1169381.3.193_6.peg, 1169381.3.194_7.peg, 1169381.3.4016_7.peg, 1169381.3.4119_7.peg, 1169381.3.4120_6.peg, 1169381.3.4202_6.peg, 1169381.3.4203_7.peg, WP_000751634.1, WP_000168476.1, WP_001315617.1, WIM_RS22720, WIM_RS03940, WIM_RS04350, WIM_RS22715, WIM_RS0125250, WP_001252744.1, WIM_RS03935, WIM_RS04355, WIM_RS0125255, WIM_RS22525, WIM_RS21970, 1169381.3.4208.peg, WIM_RS11400, 1169381.3.4205.peg, WIM_RS11050, WIM_RS03460, 1169381.3.4204_18.peg, 1169381.3.188.peg, 1169381.3.186_16.peg, 1169381.3.187_15.peg, WIM_RS03465, WP_000531944.1, WP_000438745.1, WIM_RS11045, WP_001059069.1, 1169381.3.3975.peg

Subsystem: Valine, leucine, and isoleucine metabolism